Pentose phosphate pathway in Staphylococcus epidermidis VCU081
Subsystem of AGORA2 Staphylococcus epidermidis VCU081, a genome-scale metabolic model of Staphylococcus epidermidis VCU081, version 2.01. It holds 21 reactions and 32 genes.

1. Deoxyribokinase, EC 2.7.1.15
   ATP + 2-deoxy-D-ribose -> 2-deoxy-D-ribose 5-phosphate(2-) + ADP + H+  (cytosol)
   Genes: rbsK or WP_002456726.1 or SEVCU081_RS03845

2. 2-Deoxy-D-ribose-5-phosphate acetaldehyde-lyase, EC 4.1.2.4
   2-deoxy-D-ribose 5-phosphate(2-) <-> Acetaldehyde + Glyceraldehyde 3-phosphate  (cytosol)
   Genes: SEVCU081_RS10130 or hxlA

3. Transaldolase, EC 2.2.1.2
   Glyceraldehyde 3-phosphate + Sedoheptulose 7-phosphate <-> D-Erythrose 4-phosphate + D-Fructose 6-phosphate  (cytosol)
   Genes: 904326.3.474_41.peg

4. Sedoheptulose 1,7-bisphosphate D-glyceraldehyde-3-phosphate-lyase, EC 4.1.2.13
   Sedoheptulose 1,7-bisphosphate <-> Dihydroxyacetone phosphate + D-Erythrose 4-phosphate  (cytosol)
   Genes: SEVCU081_RS10195 or SEVCU081_RS01460

5. Transketolase, EC 2.2.1.1
   D-Erythrose 4-phosphate + D-xylulose 5-phosphate(2-) <-> D-Fructose 6-phosphate + Glyceraldehyde 3-phosphate  (cytosol)
   Genes: 904326.3.398_42.peg

6. Transketolase, EC 2.2.1.1
   alpha-D-Ribose 5-phosphate + D-xylulose 5-phosphate(2-) <-> Glyceraldehyde 3-phosphate + Sedoheptulose 7-phosphate  (cytosol)
   Genes: 904326.3.398_42.peg

7. ATPSedoheptulose 7-phosphate 1-phosphotransferase, EC 2.7.1.11
   ATP + Sedoheptulose 7-phosphate -> ADP + H+ + Sedoheptulose 1,7-bisphosphate  (cytosol)
   Genes: SEVCU081_RS10750 or (SEVCU081_RS05925 or WP_002469116.1 or SEVCU081_RS05920)

8. 2-Deoxy-D-Ribose 1-Phosphate 1, 5-Phosphomutase Ec:5.4.2.7
   2-Deoxy-D-ribose 1-phosphate <-> 2-deoxy-D-ribose 5-phosphate(2-)  (cytosol)
   Genes: WP_002495578.1 or SEVCU081_RS10140

9. beta-D-Glucose-6-phosphateNADP+ 1-oxoreductase, EC 1.1.1.49
   beta-D-glucose 6-phosphate + NADP+ <-> 6-phospho-D-glucono-1,5-lactone + H+ + NADPH  (cytosol)
   Genes: 904326.3.1389_46.peg or 904326.3.1390_46.peg or 904326.3.1392_46.peg or 904326.3.970_46.peg

10. 6-Phosphogluconolactonase, EC 3.1.1.31
   6-phospho-D-glucono-1,5-lactone + H2O -> 6-Phospho-D-gluconate + H+  (cytosol)
   Genes: 904326.3.548_32.peg

11. Phosphogluconate Dehydrogenase, EC 1.1.1.351, 1.1.1.44
   6-Phospho-D-gluconate + NADP+ -> CO2 + NADPH + D-ribulose 5-phosphate(2-)  (cytosol)
   Genes: 904326.3.973_18.peg

12. Ribulose 5-Phosphate 3-Epimerase, EC 5.1.3.1
   D-ribulose 5-phosphate(2-) <-> D-xylulose 5-phosphate(2-)  (cytosol)
   Genes: rpe or SEVCU081_RS05210

13. glucose 6-phosphate dehydrogenase
   D-Glucose 6-phosphate + NADP+ -> 6-phospho-D-glucono-1,5-lactone + H+ + NADPH  (cytosol)
   Genes: 904326.3.1389_46.peg or 904326.3.1390_46.peg or 904326.3.1392_46.peg or 904326.3.970_46.peg

14. gluconokinase, EC 2.7.1.12
   ATP + D-gluconate -> 6-Phospho-D-gluconate + ADP + H+  (cytosol)
   Genes: SEVCU081_RS01020 or SEVCU081_RS01020

15. Phosphopentomutase, EC 5.4.2.-, 5.4.2.2, 5.4.2.7
   alpha-D-Ribose 1-phosphate <-> alpha-D-Ribose 5-phosphate  (cytosol)
   Genes: SEVCU081_RS10140 or WP_002495578.1

16. Phosphoribosylpyrophosphate Synthetase, EC 2.7.6.1
   ATP + alpha-D-Ribose 5-phosphate <-> AMP + H+ + 5-Phospho-alpha-D-ribose 1-diphosphate  (cytosol)
   Genes: SEVCU081_RS04725 or EQW00_RS11410

17. Ribokinase, EC 2.7.1.15
   ATP + D-ribose -> ADP + H+ + alpha-D-Ribose 5-phosphate  (cytosol)
   Genes: SEVCU081_RS03845 or rbsK or WP_002456726.1

18. D-Ribulokinase, EC 2.7.1.47
   ATP + D-ribulose -> ADP + H+ + D-ribulose 5-phosphate(2-)  (cytosol)
   Genes: (EQW00_RS03080 or SEVCU081_RS01910) or (WP_002468954.1 or SEVCU081_RS10340)

19. L-ribulokinase (L-ribulose), EC 2.7.1.16
   ATP + L-Ribulose -> ADP + H+ + L-Ribulose 5-phosphate  (cytosol)
   Genes: EQW00_RS03080 or SEVCU081_RS01910

20. Xylitol Dehydrogenase (D-Xyulose-Forming), EC 1.1.1.9
   NAD+ + xylitol <-> H+ + NADH + D-xylulose  (cytosol)
   Genes: SEVCU081_RS05895

21. Xylulokinase, EC 2.7.1.17
   ATP + D-xylulose -> ADP + H+ + D-xylulose 5-phosphate(2-)  (cytosol)
   Genes: SEVCU081_RS03850